One subsystem of 674529.0 (lanl/friendlyNets), a genome-scale metabolic model of Bacteroides faecis: 21 reactions and 21 genes.
The model file names no subsystems; reactions are grouped by the subsystem or pathway that their identifiers have in BiGG, VMH, KEGG or MetaCyc, so a group may be only a fragment of its pathway.

1. ATP:L-aspartate 4-phosphotransferase, EC 2.7.2.4
   ATP + L-Aspartate <-> 4-Phospho-L-aspartate + ADP  (cytosol)
   Genes: WP_029425027.1 or thrA [WP_010535416.1] or K6V30_RS20065 [WP_010538616.1]

2. L-Aspartate-4-semialdehyde:NADP+ oxidoreductase (phosphorylating), EC 1.2.1.11
   NADPH + H+ + 4-Phospho-L-aspartate -> NADP + Phosphate + L-Aspartate4-semialdehyde  (cytosol)
   Genes: WP_070751579.1

3. L-Homoserine:NAD+ oxidoreductase, EC 1.1.1.3
   L-Homoserine + NAD <-> NADH + H+ + L-Aspartate4-semialdehyde  (cytosol)
   Genes: thrA [WP_010535416.1]

4. L-Homoserine:NADP+ oxidoreductase, EC 1.1.1.3
   NADP + L-Homoserine <-> NADPH + H+ + L-Aspartate4-semialdehyde  (cytosol)
   Genes: thrA [WP_010535416.1]

5. ATP:(R)-glycerate 3-phosphotransferase, EC 2.7.1.31
   Glycerate + ATP -> 3-Phosphoglycerate + ADP + H+  (cytosol)
   Genes: WP_109115752.1

6. 3-Phospho-D-glycerate:NAD+ 2-oxidoreductase, EC 1.1.1.95
   NAD + 3-Phosphoglycerate <-> 3-Phosphonooxypyruvate + NADH + H+  (cytosol)
   Genes: WP_109116107.1 or K6V30_RS17755 [WP_010537837.1]

7. 3-Phosphoserine:2-oxoglutarate aminotransferase, EC 2.6.1.52
   2-Oxoglutarate + phosphoserine <-> L-Glutamate + 3-Phosphonooxypyruvate  (cytosol)
   Genes: serC [WP_010537836.1]

8. O-phospho-L-serine phosphohydrolase, EC 3.1.3.3
   phosphoserine + H2O -> Phosphate + L-Serine  (cytosol)
   Genes: serB [WP_010538058.1]

9. L-serine ammonia-lyase, EC 4.2.1.13, 4.3.1.17, 4.3.1.19
   L-Serine -> Pyruvate + NH3  (cytosol)
   Genes: K6V30_RS11855 [WP_008760393.1] and K6V30_RS11855 [WP_008760393.1]

10. 5,10-Methylenetetrahydrofolate:glycine hydroxymethyltransferase, EC 2.1.2.1
   H2O + Glycine + 5-10-Methylenetetrahydrofolate <-> Tetrahydrofolate + L-Serine  (cytosol)
   Genes: glyA [WP_055269449.1]

11. L-serine hydro-lyase [adding 1-C-(indol-3-yl)glycerol 3-phosphate; L-tryptophan and glyceraldehyde-3-phosphate-forming], EC 4.2.1.20
   L-Serine + Indoleglycerol phosphate -> H2O + L-Tryptophan + Glyceraldehyde3-phosphate  (cytosol)
   Genes: trpB [WP_010538432.1] and trpA [WP_010538438.1]

12. L-serine hydro-lyase (adding homocysteine; L-cystathionine-forming), EC 4.2.1.22
   L-Serine + Homocysteine -> H2O + (2R)-2-azaniumyl-4-{[(2R)-2-azaniumyl-2-carboxylatoethyl]sulfanyl}butanoate  (cytosol)

13. S-aminomethyldihydrolipoylprotein:(6S)-tetrahydrofolate aminomethyltransferase (ammonia-forming), EC 2.1.2.10
   Tetrahydrofolate + S-Aminomethyldihydrolipoylprotein -> NH3 + 5-10-Methylenetetrahydrofolate + Dihydrolipolprotein  (cytosol)
   Genes: gcvH [WP_010535484.1] and WP_010537228.1

14. dihydrolipoylprotein:NAD+ oxidoreductase, EC 1.8.1.4
   Dihydrolipolprotein + NAD <-> Lipoylprotein + NADH + H+  (cytosol)
   Genes: lpdA [WP_010535935.1]

15. glycine:lipoylprotein oxidoreductase (decarboxylating and acceptor-aminomethylating), EC 1.4.4.2
   Glycine + H+ + Lipoylprotein -> S-Aminomethyldihydrolipoylprotein + CO2  (cytosol)
   Genes: WP_109114819.1

16. O-phospho-L-homoserine phosphate-lyase (adding water;L-threonine-forming), EC 4.2.3.1, 4.2.99.2
   O-Phospho-L-homoserine + H2O -> Phosphate + L-Threonine  (cytosol)
   Genes: thrC [WP_010535414.1]

17. L-Threonine:NAD+ oxidoreductase, EC 1.1.1.103
   NAD + L-Threonine <-> L-2-Amino-acetoacetate + NADH + H+  (cytosol)
   Genes: K6V30_RS20030 [WP_010538608.1]

18. L-threonine acetaldehyde-lyase (glycine-forming), EC 4.1.2.5
   L-Threonine <-> Glycine + Acetaldehyde  (cytosol)
   Genes: K6V30_RS22505 [WP_010539029.1]

19. L-Allothreonine acetaldehyde-lyase, EC 4.1.2.48, 4.1.2.49, 4.1.2.5
   L-Allothreonine <-> Glycine + Acetaldehyde  (cytosol)
   Genes: K6V30_RS22505 [WP_010539029.1]

20. Acetyl-CoA:glycine C-acetyltransferase, EC 2.3.1.29
   Acetyl-CoA + Glycine -> CoA + L-2-Amino-acetoacetate  (cytosol)
   Genes: kbl [WP_010538609.1]

21. Succinyl-CoA:glycine C-succinyl-transferase(decarboxylating), EC 2.3.1.37
   Glycine + H+ + Succinyl-CoA -> CoA + CO2 + 5-Aminolevulinate  (cytosol)

Subsystem: Glycine, serine and threonine metabolism